Fischerella-sp-NIES-3754 (paromita98/RECONSTRUCTION-OF-GENOME-SCALE-METABOLIC-MODEL): molybdenum cofactor biosynthesis
Organism: an organism or community that the file does not name
3 reactions and 23 genes.

1. ATP phosphohydrolase (protein-secreting) (rxn00062_c0), EC 7.1.2.2, 3.6.3.14
   H2O + ATP -> Phosphate + H+ + ADP  (cytosol)
   Genes: NZ_AP017305_1_3991529_3993037 or NZ_AP017305_1_1589378_1587714 or NZ_AP017305_1_1979844_1978474 or NZ_AP017305_1_2158480_2157734 or NZ_AP017305_1_2527697_2529160 or NZ_AP017305_1_2606310_2605150 or NZ_AP017305_1_3289421_3287631 or NZ_AP017305_1_3666786_3666019 or NZ_AP017305_1_3685748_3687217 or NZ_AP017305_1_459055_457340 or NZ_AP017305_1_4857315_4855636 or NZ_AP017305_1_5140669_5141430 or NZ_AP017305_1_5243425_5241941 or NZ_AP017305_1_5541099_5539606
   KEGG R00086; MetaNetX MNXR96131

2. ABC-type manganese permease complex (rxn05149_c0), EC 3.6.3.35, 3.A.1.15.-, 7.2.2.c
   H2O [cytosol] + ATP [cytosol] + Mn2+ [extracellular space] -> Phosphate [cytosol] + H+ [cytosol] + ADP [cytosol] + Mn2+ [cytosol]
   Genes: NZ_AP017305_1_2210591_2213359 or NZ_AP017305_1_3559924_3562710 or NZ_AP017305_1_405818_407032 or NZ_AP017305_1_4498845_4498060 or NZ_AP017305_1_482350_481076 or NZ_AP017305_1_5016176_5015403 or NZ_AP017305_1_5175721_5174681

3. ATP phosphohydrolase (molybdate-importing) (rxn05619_c0), EC 3.6.3.29, 3.A.1.8.-
   H2O [cytosol] + ATP [cytosol] + Molybdate [extracellular space] -> Phosphate [cytosol] + H+ [cytosol] + ADP [cytosol] + Molybdate [cytosol]
   Genes: NZ_AP017305_1_4376861_4375764 or NZ_AP017305_1_4640594_4641358
   MetaNetX MNXR101689